# Selenocompound metabolism - Leptospira interrogans serovar Linhai
KEGG pathway lis00450
Organism: Leptospira interrogans serovar Linhai (Prokaryotes > Bacteria > Spirochaetota > Leptospira)
Derived from the reference map by orthology, which does not show that the pathway is active here.
Class: Metabolism > Metabolism of other amino acids

[Reactions]
- L-Selenocysteine => L-Alanine + Hydrogen selenide. L-Selenocysteine + Reduced acceptor <=> Hydrogen selenide + L-Alanine + Acceptor (R03599, EC 4.4.1.16). Catalysed by cysteine desulfurase / selenocysteine lyase: LIL_10644, LIL_20218.
- Selenate => Adenylyl selenate. ATP + Selenate <=> Diphosphate + Adenylyl selenate (R04929, EC 2.7.7.4). Catalysed by sulfate adenylyltransferase subunit 1: cysN (LIL_13475); sulfate adenylyltransferase subunit 2: cysD (LIL_13476).
- L-Selenocysteine => L-Selenocystathionine. O-Phosphorylhomoserine + L-Selenocysteine <=> L-Selenocystathionine + Orthophosphate (R04944, EC 2.5.1.48). Catalysed by cystathionine gamma-synthase: metC (LIL_10104).
- Selenohomocysteine => L-Selenomethionine. Selenohomocysteine + 5-Methyltetrahydropteroyltri-L-glutamate <=> L-Selenomethionine + Tetrahydropteroyltri-L-glutamate (R09365, EC 2.1.1.13). Catalysed by 5-methyltetrahydrofolate--homocysteine methyltransferase: metH (LIL_20096).
- L-Selenomethionine => Selenomethionyl-tRNA(Met). ATP + L-Selenomethionine + tRNA(Met) <=> AMP + Diphosphate + Selenomethionyl-tRNA(Met) (R04773, EC 6.1.1.10). Catalysed by methionyl-tRNA synthetase: metG (LIL_13228).
- L-Selenocysteine => L-Selenocystathionine. O-Succinyl-L-homoserine + L-Selenocysteine <=> L-Selenocystathionine + Succinate (R04946, EC 2.5.1.48). Catalysed by cystathionine gamma-synthase: metC.
- Selenite => Hydrogen selenide. Hydrogen selenide + 3 NADP+ + 3 H2O <=> Selenite + 3 NADPH + 5 H+ (R03596, EC 1.8.1.9). Catalysed by thioredoxin reductase (NADPH): trxB2 (LIL_11595).
- Methylselenic acid => Methaneselenol. 2 NADPH + 2 H+ + Methylselenic acid <=> 2 NADP+ + 2 H2O + Methaneselenol (R09372, EC 1.8.1.9). Catalysed by thioredoxin reductase (NADPH): trxB2.
